One subsystem of Pantoea_YR343_pacbio.gbk_genome_proteins_newids (pranjan77/syncom_tests), a genome-scale metabolic model of an organism or community that the file does not name: 9 reactions and 9 genes.
The model file names no subsystems; reactions are grouped by the subsystem or pathway that their identifiers have in BiGG, VMH, KEGG or MetaCyc, so a group may be only a fragment of its pathway.

- H2O + L-Isoleucine + NAD+ <=> (S)-3-Methyl-2-oxopentanoate + H+ + NADH + Ammonium in the cytosol. Valine dehydrogenase, no gene assigned.
- 2-Oxoglutarate + L-Isoleucine <=> (S)-3-Methyl-2-oxopentanoate + L-Glutamate in the cytosol. Isoleucine transaminase (EC 2.6.1.42), encoded by Pantoea_YR343_pacbio_PROKKA_00633.
- 2-Oxoglutarate + L-Leucine <=> 4-Methyl-2-oxopentanoate + L-Glutamate in the cytosol. Leucine transaminase (EC 2.6.1.42, 2.6.1.6, 2.6.1.67), no gene assigned.
- 4-Methyl-2-oxopentanoate + L-Glutamate => 2-Oxoglutarate + L-Leucine in the cytosol. Leucine transaminase (irreversible) (EC 2.6.1.42, 2.6.1.6, 2.6.1.67), encoded by Pantoea_YR343_pacbio_PROKKA_00130 or Pantoea_YR343_pacbio_PROKKA_00633.
- 2-Oxoglutarate + L-Valine <=> 3-Methyl-2-oxobutanoate + L-Glutamate in the cytosol. Valine transaminase (EC 2.6.1.42, 2.6.1.6), encoded by Pantoea_YR343_pacbio_PROKKA_00633.
- 3-Methyl-2-oxobutanoate + L-Alanine <=> Pyruvate + L-Valine in the cytosol. Valine-pyruvate aminotransferase (EC 2.6.1.66), encoded by Pantoea_YR343_pacbio_PROKKA_00430 or Pantoea_YR343_pacbio_PROKKA_01076.
- H2O + L-Leucine + NAD+ <=> 4-Methyl-2-oxopentanoate + H+ + NADH + Ammonium in the cytosol. L leucine dehydrogenase (EC 1.4.1.9), no gene assigned.
- (R)-2,3-Dihydroxy-3-methylbutanoate + NADP+ <=> (S)-2-Acetolactate + H+ + NADPH in the cytosol. Ketol-acid reductoisomerase (2,3-dihydroxy-3-methylbutanoate) (EC 1.1.1.383, 1.1.1.86), encoded by Pantoea_YR343_pacbio_PROKKA_00637.
- 2-Oxobutanoate + Hydroxy ethyl Thiamin diphosphate => (S)-2-Aceto-2-hydroxybutanoate + Thiamine diphosphate in the cytosol. Isoleucine biosynthesi step i, encoded by (Pantoea_YR343_pacbio_PROKKA_00631 and Pantoea_YR343_pacbio_PROKKA_00632) or (Pantoea_YR343_pacbio_PROKKA_03773 and Pantoea_YR343_pacbio_PROKKA_03774).

Genes: Pantoea_YR343_pacbio_PROKKA_00633, Pantoea_YR343_pacbio_PROKKA_00637, Pantoea_YR343_pacbio_PROKKA_00130, Pantoea_YR343_pacbio_PROKKA_00430, Pantoea_YR343_pacbio_PROKKA_01076, Pantoea_YR343_pacbio_PROKKA_00631, Pantoea_YR343_pacbio_PROKKA_00632, Pantoea_YR343_pacbio_PROKKA_03773, Pantoea_YR343_pacbio_PROKKA_03774

Subsystem: Valine, leucine, and isoleucine metabolism